Organism: Mus musculus
Category: Metabolic
Propagated by homology from PW024670

## Summary
A triglyceride (TG, triacylglycerol, TAG, or triacylglyceride) is an ester derived from glycerol and three fatty acids. Triglycerides are the main constituents of body fat in humans and other animals, as well as vegetable fat. They are also present in the blood to enable the bidirectional transference of adipose fat and blood glucose from the liver, and are a major component of human skin oils. (Wikipedia) De novo biosynthesis of triglycerides is also known as the phosphatidic acid pathway, and it is mainly associated with the liver and adipose tissue. All membrane-localized enzymes are coloured dark green in the image. First, dihydroxyacetone phosphate (or glycerone phosphate) from glycolysis is used by the cytosolic enzyme glycerol-3-phosphate dehydrogenase [NAD(+)] to synthesize sn-glycerol 3-phosphate. Second, the mitochondrial outer membrane enzyme glycerol-3-phosphate acyltransferase esterifies an acyl-group to the sn-1 position of sn-glycerol 3-phosphate to form 1-acyl-sn-glycerol 3-phosphate (lysophosphatidic acid or LPA). The next three steps are localized to the endoplasmic reticulum membrane. The enzyme 1-acyl-sn-glycerol-3-phosphate acyltransferase converts LPA into phosphatidic acid (1,2-diacyl-sn-glycerol 3-phosphate) by esterifying an acyl-group to the sn-2 position of the glycerol backbone. Next, magnesium-dependent phosphatidate phosphatase catalyzes the conversion of phosphatidic acid into diacylglycerol. Last, the enzyme diacylglycerol O-acyltransferase synthesizes triacylglycerol from diacylglycerol and a fatty acyl-CoA.

## Reactions among these elements
1. Dihydroxyacetone phosphate + NADH => Glycerol 3-phosphate + NAD; enzyme: Glycerol-3-phosphate dehydrogenase [NAD(+)], cytoplasmic (Gpd1)
2. Nervonoyl-CoA + Glycerol 3-phosphate => Coenzyme A + LysoPA(24:1(15Z)/0:0); enzyme: Glycerol-3-phosphate acyltransferase (Gpam)
3. LysoPA(24:1(15Z)/0:0) + Pentadecanoyl-CoA => Coenzyme A + PA(24:1(15Z)/15:0); enzyme: 1-Acyl-sn-glycerol-3-phosphate acyltransferase
4. PA(24:1(15Z)/15:0) + Water => DG(24:1(15Z)/15:0/0:0) + Phosphate; enzyme: Phosphatidate phosphatase
5. DG(24:1(15Z)/15:0/0:0) + Adrenoyl-CoA => TG(24:1(15Z)/15:0/22:4(7Z,10Z,13Z,16Z)) + Coenzyme A; enzyme: Diacylglycerol O-acyltransferase

## Proteins
Glycerol-3-phosphate dehydrogenase [NAD(+)], cytoplasmic (Gpd1, P13707); Glycerol-3-phosphate dehydrogenase [NAD(+)], cytoplasmic (Gpd1, Q5DTS5); Glycerol-3-phosphate acyltransferase; 1-acyl-sn-glycerol-3-phosphate acyltransferase

## Genes in the diagram
Gpam, Agpat1, Lpin1, Dgat1

## Metabolites
Adrenoyl-CoA; Coenzyme A; DG(24:1(15Z)/15:0/0:0); Dihydroxyacetone phosphate; Glycerol 3-phosphate; Hydrogen Ion; LysoPA(24:1(15Z)/0:0); NAD; NADH; Nervonoyl-CoA; PA(24:1(15Z)/15:0); Pentadecanoyl-CoA; Phosphate; TG(24:1(15Z)/15:0/22:4(7Z,10Z,13Z,16Z)); Water

Pathway: De Novo Triacylglycerol Biosynthesis TG(24:1(15Z)/15:0/22:4(7Z,10Z,13Z,16Z)) (PW138797)